Cardiolipin Biosynthesis CL(i-14:0/16:0/17:0/i-21:0) (SMP0235676, PW237421)

Organism: Homo sapiens
Category: Metabolite Pathway / Metabolic

Description:
Cardiolipin (CL) is an important component of the inner mitochondrial membrane where it constitutes about 20% of the total lipid composition. It is essential for the optimal function of numerous enzymes that are involved in mitochondrial energy metabolism (Wikipedia). Cardiolipin biosynthesis occurs mainly in the mitochondria, but there also exists an alternative synthesis route for CDP-diacylglycerol that takes place in the endoplasmic reticulum. This second route may supplement this pathway. All membrane-localized enzymes are coloured dark green in the image. First, dihydroxyacetone phosphate (or glycerone phosphate) from glycolysis is used by the cytosolic enzyme glycerol-3-phosphate dehydrogenase [NAD(+)] to synthesize sn-glycerol 3-phosphate. Second, the mitochondrial outer membrane enzyme glycerol-3-phosphate acyltransferase esterifies an acyl-group to the sn-1 position of sn-glycerol 3-phosphate to form 1-acyl-sn-glycerol 3-phosphate (lysophosphatidic acid or LPA). Third, the enzyme 1-acyl-sn-glycerol-3-phosphate acyltransferase converts LPA into phosphatidic acid (PA or 1,2-diacyl-sn-glycerol 3-phosphate) by esterifying an acyl-group to the sn-2 position of the glycerol backbone. PA is then transferred to the inner mitochondrial membrane to continue cardiolipin synthesis. Fourth, magnesium-dependent phosphatidate cytidylyltransferase catalyzes the conversion of PA into CDP-diacylglycerol. Fifth, CDP-diacylglycerol--glycerol-3-phosphate 3-phosphatidyltransferase synthesizes phosphatidylglycerophosphate (PGP). Sixth, phosphatidylglycerophosphatase and protein-tyrosine phosphatase dephosphorylates PGP to form phosphatidylglycerol (PG). Last, cardiolipin synthase catalyzes the synthesis of cardiolipin by transferring a phosphatidyl group from a second CDP-diacylglycerol to PG. It requires a divalent metal cation cofactor.

Reactions among these elements:
1. Dihydroxyacetone phosphate + NADH => Glycerol 3-phosphate + NAD; catalyst: Glycerol-3-phosphate dehydrogenase [NAD(+)], cytoplasmic (GPD1)
2. Isotetradecanoyl-CoA + Glycerol 3-phosphate => Coenzyme A + LysoPA(i-14:0/0:0); catalyst: Glycerol-3-phosphate acyltransferase (GPAM)

Proteins:
Glycerol-3-phosphate dehydrogenase [NAD(+)], cytoplasmic (GPD1, P21695); 1-Acyl-sn-glycerol-3-phosphate acyltransferase epsilon (AGPAT5, Q9NUQ2); Phosphatidate cytidylyltransferase 2 (CDS2, O95674); CDP-diacylglycerol--glycerol-3-phosphate 3-phosphatidyltransferase, mitochondrial (PGS1, Q32NB8); Phosphatidylglycerophosphatase and protein-tyrosine phosphatase 1 (PTPMT1, Q8WUK0); Cardiolipin synthase (CRLS1, Q9UJA2); Glycerol-3-phosphate acyltransferase

Genes in the diagram:
GPAM

Metabolites:
Coenzyme A; Cytidine monophosphate; Cytidine triphosphate; Dihydroxyacetone phosphate; Glycerol 3-phosphate; Hydrogen Ion; Isotetradecanoyl-CoA; LysoPA(i-14:0/0:0); NAD; NADH; PG(16:0/16:0); Phosphate; Pyrophosphate; Water

References:
PMID 16678169, PMID 21173190, PMID 22409430, PMID 18238778, PMID 24549054, PMID 7772607, PMID 14702039, PMID 17974005